ABC transporters - Amycolatopsis sp. FBCC-B4732
KEGG pathway aprt02010
Organism: Amycolatopsis sp. FBCC-B4732 (Prokaryotes > Bacteria > Actinomycetota > Amycolatopsis)
Derived from the reference map by orthology, which does not show that the pathway is active here.
Only part of this genome's gene assignments is listed here.
Class: Environmental Information Processing > Membrane transport

[Interactions and regulation (reference wiring, genes placed by orthology)]
Orthophosphate is linked to the complex of pstB + pstA + pstC (relation type not given).
Oleandomycin is linked to MUY14_40085 [oleC5] (relation type not given).
Molybdate is linked to modA (relation type not given).
Maltose/Maltodextrin is linked to ugpC (relation type not given).
Betaine/Choline/L-Proline is linked to MUY14_20715 [opuC]/MUY14_34410 [opuC]/MUY14_36165 [opuC] (relation type not given).
Galactose oligosaccharide/Cyclomaltodextrin/Maltodextrin is linked to ugpC (relation type not given).
L-Valine/L-Leucine/L-Isoleucine is linked to the complex of MUY14_05180 [livG]/MUY14_14540 [livG] + MUY14_05170 [livH] (relation type not given).
Melibiose/Raffinose/Isomaltotriose is linked to the complex of ugpC + MUY14_12320 [msmG] (relation type not given).
Mannitol/D-Sorbitol is linked to the complex of ugpC + MUY14_32440 [smoG] (relation type not given).
Sucrose/Maltose/alpha,alpha-Trehalose is linked to ugpC (relation type not given).
alpha,alpha-Trehalose/Maltose is linked to the complex of MUY14_31410 [thuG] + MUY14_31420 [thuE] (relation type not given).
Glutathione is linked to MUY14_44135 [gsiB] (relation type not given).
Cellobiose is linked to ugpC (relation type not given).
alpha-1,5-L-Arabinobiose/alpha-1,5-L-Arabinotriose/alpha-1,5-L-Arabinotetraose is linked to ugpC (relation type not given).
Chitobiose is linked to ugpC (relation type not given).
Phospholipid is linked to MUY14_24305 [mlaD] group (MUY14_24305 [mlaD], MUY14_27590 [mlaD], MUY14_33540 [mlaD], MUY14_46225 [mlaD], MUY14_46235 [mlaD]) (relation type not given).
D-Glucose/D-Mannose is linked to ugpC (relation type not given).
L-Arabinose is linked to MUY14_28995 [araH] (relation type not given).
AI-2/D-Ribose/D-Xylose is linked to the complex of MUY14_10880 [rbsC] + MUY14_10885 [rbsB]/MUY14_27305 [rbsB] (relation type not given).
D-Fructose is linked to MUY14_37905 [frcC] (relation type not given).
D-Rhamnose is linked to rhaS (relation type not given).
Biotin is linked to MUY14_38495 [ecfT] (relation type not given).

[Genes]
MUY14_05180: ABC transporter ATP-binding protein [K01995]
MUY14_14540: ATP-binding cassette domain-containing protein [K01995]
MUY14_05170: branched-chain amino acid ABC transporter permease [K01997]
modA (MUY14_41200): molybdate transport system substrate-binding protein [K02020]
pstB (MUY14_38615): phosphate transport system ATP-binding protein [K02036; EC 7.3.2.1]
pstC (MUY14_38605): phosphate transport system permease protein [K02037]
pstA (MUY14_38610): phosphate transport system permease protein [K02038]
MUY14_24305: MCE family protein [K02067]
MUY14_27590: MCE family protein [K02067]
MUY14_33540: MCE family protein [K02067]
MUY14_46225: MCE family protein [K02067]
MUY14_46235: MCE family protein [K02067]
MUY14_20715: ABC transporter substrate-binding protein [K05845]
MUY14_34410: ABC transporter substrate-binding protein [K05845]
MUY14_36165: glycine betaine ABC transporter substrate-binding protein [K05845]
ftsX (MUY14_30480): cell division transport system permease protein [K09811]
ftsE (MUY14_30485): cell division transport system ATP-binding protein [K09812]
ugpC (MUY14_29475): multiple sugar transport system ATP-binding protein [K10112; EC 7.5.2.-]
ugpC (MUY14_31405): multiple sugar transport system ATP-binding protein [K10112; EC 7.5.2.-]
ugpC (MUY14_33095): multiple sugar transport system ATP-binding protein [K10112; EC 7.5.2.-]
MUY14_12320: carbohydrate ABC transporter permease [K10119]
MUY14_32440: carbohydrate ABC transporter permease [K10229]
MUY14_31420: ABC transporter substrate-binding protein [K10236]
MUY14_31410: carbohydrate ABC transporter permease [K10238]
MUY14_10885: substrate-binding domain-containing protein [K10439]
MUY14_27305: sugar ABC transporter substrate-binding protein [K10439]
MUY14_10880: ABC transporter permease [K10440]
MUY14_28995: ABC transporter permease [K10538]
MUY14_15335: ATP-binding cassette domain-containing protein [K10548; EC 7.5.2.-]
MUY14_37905: ABC transporter permease [K10553]
rhaS (MUY14_14335): rhamnose transport system substrate-binding protein [K10559]
MUY14_44135: ABC transporter family substrate-binding protein [K13889]
cydC (MUY14_31560): ATP-binding cassette, subfamily C, bacterial CydC [K16012]
cydD (MUY14_31555): ATP-binding cassette, subfamily C, bacterial CydD [K16013]
cydD (MUY14_08440): ATP-binding cassette, subfamily C, bacterial CydCD [K16014]
cydD (MUY14_35825): ATP-binding cassette, subfamily C, bacterial CydCD [K16014]
MUY14_38495: energy-coupling factor transporter transmembrane protein EcfT [K16785]
MUY14_40085: ABC transporter permease [K18233]
